Carbon metabolism - Endozoicomonas euniceicola
KEGG pathway eei01200
Organism: Endozoicomonas euniceicola (Prokaryotes > Bacteria > other Gammaproteobacteria > Endozoicomonas)
Derived from the reference map by orthology, which does not show that the pathway is active here.
Class: Pathway map

Glycolysis (Embden-Meyerhof pathway), glucose => pyruvate (module M00001, complete in this genome)
(1) alpha-D-Glucose => alpha-D-Glucose 6-phosphate. ATP + alpha-D-Glucose <=> ADP + alpha-D-Glucose 6-phosphate (R01786, EC 2.7.1.2). Catalysed by glucokinase: glk (NX720_06915).
(2) alpha-D-Glucose 6-phosphate <=> D-Fructose 6-phosphate (R13199, EC 5.3.1.9). Catalysed by glucose-6-phosphate isomerase: pgi (NX720_12840).
(3) D-Fructose 6-phosphate => D-Fructose 1,6-bisphosphate. ATP + D-Fructose 6-phosphate <=> ADP + D-Fructose 1,6-bisphosphate (R00756, EC 2.7.1.11). Catalysed by 6-phosphofructokinase 1: pfkA (NX720_19310); ATP-dependent phosphofructokinase / diphosphate-dependent phosphofructokinase: NX720_06440.
(4) D-Fructose 1,6-bisphosphate <=> Glycerone phosphate + D-Glyceraldehyde 3-phosphate (R01068, EC 4.1.2.13). Catalysed by fructose-bisphosphate aldolase, class II: fba (NX720_19205), fba (NX720_19215).
(5) Glycerone phosphate <=> D-Glyceraldehyde 3-phosphate. D-Glyceraldehyde 3-phosphate <=> Glycerone phosphate (R01015, EC 5.3.1.1). Catalysed by triosephosphate isomerase (TIM): tpiA (NX720_14915).
(6) D-Glyceraldehyde 3-phosphate <=> 3-Phospho-D-glyceroyl phosphate. D-Glyceraldehyde 3-phosphate + Orthophosphate + NAD+ <=> 3-Phospho-D-glyceroyl phosphate + NADH + H+ (R01061, EC 1.2.1.12). Catalysed by glyceraldehyde 3-phosphate dehydrogenase (phosphorylating): gap (NX720_19300), NX720_23730.
(7) 3-Phospho-D-glyceroyl phosphate <=> 3-Phospho-D-glycerate. ATP + 3-Phospho-D-glycerate <=> ADP + 3-Phospho-D-glyceroyl phosphate (R01512, EC 2.7.2.3). Catalysed by phosphoglycerate kinase: NX720_09255.
(8) 3-Phospho-D-glycerate <=> 2-Phospho-D-glycerate. 2-Phospho-D-glycerate <=> 3-Phospho-D-glycerate (R01518, EC 5.4.2.12). Catalysed by 2,3-bisphosphoglycerate-independent phosphoglycerate mutase: gpmM (NX720_07020).
(9) 2-Phospho-D-glycerate <=> Phosphoenolpyruvate. 2-Phospho-D-glycerate <=> Phosphoenolpyruvate + H2O (R00658, EC 4.2.1.11). Catalysed by enolase 1/2/3: eno (NX720_19805), eno (NX720_25585).
(10) Phosphoenolpyruvate => Pyruvate. ATP + Pyruvate <=> ADP + Phosphoenolpyruvate (R00200, EC 2.7.1.40). Catalysed by pyruvate kinase: pykF (NX720_15055), pyk (NX720_19305).

Citrate cycle (TCA cycle, Krebs cycle) (module M00009, complete in this genome)
(1) Acetyl-CoA + Oxaloacetate <=> Citrate. Citrate + CoA <=> Acetyl-CoA + H2O + Oxaloacetate (R00351, EC 2.3.3.1, 2.3.3.5). Catalysed by citrate synthase: gltA (NX720_21430); 2-methylcitrate synthase: prpC (NX720_23580).
(2) Citrate => Isocitrate. Citrate <=> cis-Aconitate + H2O (R01325, EC 4.2.1.3). Catalysed by aconitate hydratase 2 / 2-methylisocitrate dehydratase: acnB (NX720_00255). Then: Isocitrate <=> cis-Aconitate + H2O (R01900, EC 4.2.1.3). Catalysed by aconitate hydratase 2 / 2-methylisocitrate dehydratase: acnB. Alternatively: Citrate <=> Isocitrate (R01324, EC 4.2.1.3). Catalysed by aconitate hydratase 2 / 2-methylisocitrate dehydratase: acnB.
(3) Isocitrate => 2-Oxoglutarate. Isocitrate + NADP+ <=> Oxalosuccinate + NADPH + H+ (R01899, EC 1.1.1.42). Catalysed by isocitrate dehydrogenase: icd (NX720_20165), NX720_23660. Then: Oxalosuccinate <=> 2-Oxoglutarate + CO2 (R00268, EC 1.1.1.42). Catalysed by isocitrate dehydrogenase: icd, NX720_23660. Alternatively: Isocitrate + NADP+ <=> 2-Oxoglutarate + CO2 + NADPH + H+ (R00267, EC 1.1.1.42). Catalysed by isocitrate dehydrogenase: icd, NX720_23660.
(4) 2-Oxoglutarate + Enzyme N6-(lipoyl)lysine => [Dihydrolipoyllysine-residue succinyltransferase] S-succinyldihydrolipoyllysine. 2-Oxoglutarate + Thiamin diphosphate <=> 3-Carboxy-1-hydroxypropyl-ThPP + CO2 (R00621, EC 1.2.4.2). Catalysed by 2-oxoglutarate dehydrogenase E1 component: NX720_21455. Then: 3-Carboxy-1-hydroxypropyl-ThPP + Enzyme N6-(lipoyl)lysine <=> [Dihydrolipoyllysine-residue succinyltransferase] S-succinyldihydrolipoyllysine + Thiamin diphosphate (R03316, EC 1.2.4.2). Catalysed by 2-oxoglutarate dehydrogenase E1 component: NX720_21455. Alternatively: 2-Oxoglutarate + Enzyme N6-(lipoyl)lysine <=> [Dihydrolipoyllysine-residue succinyltransferase] S-succinyldihydrolipoyllysine + CO2 (R01700, EC 1.2.4.2). Catalysed by 2-oxoglutarate dehydrogenase E1 component: NX720_21455.
(5) [Dihydrolipoyllysine-residue succinyltransferase] S-succinyldihydrolipoyllysine => Succinyl-CoA + Enzyme N6-(dihydrolipoyl)lysine. Succinyl-CoA + Enzyme N6-(dihydrolipoyl)lysine <=> CoA + [Dihydrolipoyllysine-residue succinyltransferase] S-succinyldihydrolipoyllysine (R02570, EC 2.3.1.61). Catalysed by 2-oxoglutarate dehydrogenase E2 component (dihydrolipoamide succinyltransferase): odhB (NX720_21460).
(6) Enzyme N6-(dihydrolipoyl)lysine => Enzyme N6-(lipoyl)lysine. Enzyme N6-(dihydrolipoyl)lysine + NAD+ <=> Enzyme N6-(lipoyl)lysine + NADH + H+ (R07618, EC 1.8.1.4). Catalysed by dihydrolipoyl dehydrogenase: lpdA (NX720_21465).
(7) Succinyl-CoA <=> Succinate. ATP + Succinate + CoA <=> ADP + Orthophosphate + Succinyl-CoA (R00405, EC 6.2.1.5). Catalysed by succinyl-CoA synthetase alpha subunit: sucD (NX720_21475); succinyl-CoA synthetase beta subunit: sucC (NX720_21470).
(8) Succinate <=> Fumarate. Quinone + Succinate <=> Hydroquinone + Fumarate (R02164, EC 1.3.5.1). Catalysed by succinate dehydrogenase flavoprotein subunit: sdhA (NX720_21445); succinate dehydrogenase iron-sulfur subunit: NX720_21450; succinate dehydrogenase cytochrome b subunit: sdhC (NX720_21435); succinate dehydrogenase membrane anchor subunit: sdhD (NX720_21440); succinate dehydrogenase flavoprotein subunit: frdA (NX720_17805); succinate dehydrogenase iron-sulfur subunit: NX720_17810; succinate dehydrogenase subunit C: NX720_17815; succinate dehydrogenase subunit D: NX720_17820.
(9) Fumarate <=> (S)-Malate. (S)-Malate <=> Fumarate + H2O (R01082, EC 4.2.1.2). Catalysed by fumarate hydratase, class I: NX720_22150; fumarate hydratase, class II: NX720_14255.
(10) (S)-Malate <=> Oxaloacetate. (S)-Malate + NAD+ <=> Oxaloacetate + NADH + H+ (R00342, EC 1.1.1.37). Catalysed by malate dehydrogenase: NX720_13815.

Methylcitrate cycle (module M00982, complete in this genome)
(1) Oxaloacetate + Propanoyl-CoA <=> 2-Methylcitrate. 2-Methylcitrate + CoA <=> Propanoyl-CoA + Oxaloacetate + H2O (R00931, EC 2.3.3.5). Catalysed by 2-methylcitrate synthase: prpC.
(2) 2-Methylcitrate => 2-Methyl-trans-aconitate. 2-Methylcitrate <=> 2-Methyl-trans-aconitate + H2O (R11263, EC 4.2.1.117). Catalysed by 2-methylcitrate dehydratase (2-methyl-trans-aconitate forming): acnD (NX720_23585).
(3) 2-Methyl-trans-aconitate <=> (Z)-But-2-ene-1,2,3-tricarboxylate (R11264, EC 5.3.3.-). Catalysed by 2-methylaconitate isomerase: prpF (NX720_23590).
(4) (Z)-But-2-ene-1,2,3-tricarboxylate <=> (2S,3R)-3-Hydroxybutane-1,2,3-tricarboxylate. (2S,3R)-3-Hydroxybutane-1,2,3-tricarboxylate <=> (Z)-But-2-ene-1,2,3-tricarboxylate + H2O (R04425, EC 4.2.1.99). Catalysed by aconitate hydratase 2 / 2-methylisocitrate dehydratase: acnB.
(5) (2S,3R)-3-Hydroxybutane-1,2,3-tricarboxylate <=> Succinate. (2S,3R)-3-Hydroxybutane-1,2,3-tricarboxylate <=> Pyruvate + Succinate (R00409, EC 4.1.3.30). Catalysed by isocitrate/methylisocitrate lyase: NX720_20180.
(6) Succinate <=> Fumarate. Reaction R02164 (sdhA, NX720_21450, sdhC, sdhD, frdA, NX720_17810, NX720_17815, NX720_17820), as in step 8 of module M00009.
(7) Fumarate <=> (S)-Malate. Reaction R01082 (NX720_22150, NX720_14255), as in step 9 of module M00009.
(8) (S)-Malate <=> Oxaloacetate. Reaction R00342 (NX720_13815), as in step 10 of module M00009.

Pentose phosphate pathway, non-oxidative phase, fructose-6P => ribose-5P (module M00007, complete in this genome)
(1) D-Fructose 6-phosphate + D-Glyceraldehyde 3-phosphate <=> D-Erythrose 4-phosphate + D-Xylulose 5-phosphate (R01067, EC 2.2.1.1). Catalysed by transketolase: tkt (NX720_09040).
(2) D-Erythrose 4-phosphate + D-Fructose 6-phosphate <=> Sedoheptulose 7-phosphate + D-Glyceraldehyde 3-phosphate. Sedoheptulose 7-phosphate + D-Glyceraldehyde 3-phosphate <=> D-Erythrose 4-phosphate + D-Fructose 6-phosphate (R08575, EC 2.2.1.2). Catalysed by transaldolase: tal (NX720_13100).
(3) Sedoheptulose 7-phosphate + D-Glyceraldehyde 3-phosphate <=> D-Ribose 5-phosphate + D-Xylulose 5-phosphate (R01641, EC 2.2.1.1). Catalysed by transketolase: tkt.
(4) D-Xylulose 5-phosphate <=> D-Ribulose 5-phosphate. D-Ribulose 5-phosphate <=> D-Xylulose 5-phosphate (R01529, EC 5.1.3.1). Catalysed by ribulose-phosphate 3-epimerase: rpe (NX720_19035).
(5) D-Ribulose 5-phosphate <=> D-Ribose 5-phosphate. D-Ribose 5-phosphate <=> D-Ribulose 5-phosphate (R01056, EC 5.3.1.6). Catalysed by ribose 5-phosphate isomerase A: rpiA (NX720_06655).

Glyoxylate cycle (module M00012, complete in this genome)
(1) Acetyl-CoA + Oxaloacetate <=> Citrate. Reaction R00351 (gltA, prpC), as in step 1 of module M00009.
(2) Citrate => cis-Aconitate. Reaction R01325 (acnB), as in step 2 of module M00009.
(3) cis-Aconitate => Isocitrate. Reaction R01900 (acnB), as in step 2 of module M00009.
(4) Isocitrate => Glyoxylate. Isocitrate <=> Succinate + Glyoxylate (R00479, EC 4.1.3.1). Catalysed by isocitrate/methylisocitrate lyase: NX720_20180.
(5) Acetyl-CoA + Glyoxylate <=> (S)-Malate. (S)-Malate + CoA <=> Acetyl-CoA + H2O + Glyoxylate (R00472, EC 2.3.3.9). Catalysed by malate synthase: NX720_20170.
(6) (S)-Malate <=> Oxaloacetate. Reaction R00342 (NX720_13815), as in step 10 of module M00009.

Glycine cleavage system (module M00621, complete in this genome)
(1) Glycine + Lipoylprotein <=> [Protein]-S8-aminomethyldihydrolipoyllysine + CO2 (R03425, EC 1.4.4.2). Catalysed by glycine cleavage system P protein (glycine dehydrogenase): gcvP (NX720_21790); glycine cleavage system P protein (glycine dehydrogenase) subunit 1: gcvPA (NX720_09085); glycine cleavage system P protein (glycine dehydrogenase) subunit 2: gcvPB (NX720_09090).
(2) [Protein]-S8-aminomethyldihydrolipoyllysine + Tetrahydrofolate <=> Dihydrolipoylprotein + 5,10-Methylenetetrahydrofolate + Ammonia (R04125, EC 2.1.2.10). Catalysed by glycine cleavage system T protein (aminomethyltransferase): gcvT (NX720_22135).
(3) Dihydrolipoylprotein => Lipoylprotein. Dihydrolipoylprotein + NAD+ <=> Lipoylprotein + NADH + H+ (R03815, EC 1.8.1.4). Catalysed by dihydrolipoyl dehydrogenase: lpdA.
(4) From the substrate of step 2: Glycine + Tetrahydrofolate => Ammonia + 5,10-Methylenetetrahydrofolate. Glycine + Tetrahydrofolate + NAD+ <=> 5,10-Methylenetetrahydrofolate + Ammonia + CO2 + NADH + H+ (R01221, EC 1.4.1.27). Catalysed by glycine cleavage system P protein (glycine dehydrogenase): gcvP; glycine cleavage system P protein (glycine dehydrogenase) subunit 1: gcvPA; glycine cleavage system P protein (glycine dehydrogenase) subunit 2: gcvPB; dihydrolipoyl dehydrogenase: lpdA; glycine cleavage system T protein (aminomethyltransferase): gcvT; glycine cleavage system H protein: gcvH (NX720_08000).

Serine biosynthesis, glycerate-3P => serine (module M00020, complete in this genome)
(1) 3-Phospho-D-glycerate => 3-Phosphonooxypyruvate. 3-Phospho-D-glycerate + NAD+ <=> 3-Phosphonooxypyruvate + NADH + H+ (R01513, EC 1.1.1.95). Catalysed by D-3-phosphoglycerate dehydrogenase / 2-oxoglutarate reductase: serA (NX720_09590).
(2) 3-Phosphonooxypyruvate => O-Phospho-L-serine. O-Phospho-L-serine + 2-Oxoglutarate <=> 3-Phosphonooxypyruvate + L-Glutamate (R04173, EC 2.6.1.52). Catalysed by phosphoserine aminotransferase: serC (NX720_22710).
(3) O-Phospho-L-serine => L-Serine. O-Phospho-L-serine + H2O <=> L-Serine + Orthophosphate (R00582, EC 3.1.3.3). Catalysed by phosphoserine phosphatase: serB (NX720_11280).

Pyruvate oxidation, pyruvate => acetyl-CoA (module M00307, complete in this genome)
(1) Pyruvate + Thiamin diphosphate => 2-(alpha-Hydroxyethyl)thiamine diphosphate. Pyruvate + Thiamin diphosphate <=> 2-(alpha-Hydroxyethyl)thiamine diphosphate + CO2 (R00014, EC 1.2.4.1). Catalysed by pyruvate dehydrogenase E1 component: aceE (NX720_08700).
(2) 2-(alpha-Hydroxyethyl)thiamine diphosphate + Enzyme N6-(lipoyl)lysine <=> [Dihydrolipoyllysine-residue acetyltransferase] S-acetyldihydrolipoyllysine + Thiamin diphosphate (R03270, EC 1.2.4.1). Catalysed by pyruvate dehydrogenase E1 component: aceE.
(3) [Dihydrolipoyllysine-residue acetyltransferase] S-acetyldihydrolipoyllysine => Acetyl-CoA + Enzyme N6-(dihydrolipoyl)lysine. Acetyl-CoA + Enzyme N6-(dihydrolipoyl)lysine <=> CoA + [Dihydrolipoyllysine-residue acetyltransferase] S-acetyldihydrolipoyllysine (R02569, EC 2.3.1.12). Catalysed by pyruvate dehydrogenase E2 component (dihydrolipoyllysine-residue acetyltransferase): aceF (NX720_08695).
- Alternative to steps 1-3: Pyruvate => Acetyl-CoA. Pyruvate + CoA + NAD+ <=> Acetyl-CoA + CO2 + NADH + H+ (R00209, EC 1.2.1.104). Catalysed by pyruvate dehydrogenase E1 component: aceE; dihydrolipoyl dehydrogenase: lpdA; pyruvate dehydrogenase E2 component (dihydrolipoyllysine-residue acetyltransferase): aceF. Alternatively: 2 Reduced ferredoxin + Acetyl-CoA + CO2 + 2 H+ <=> 2 Oxidized ferredoxin + Pyruvate + CoA (R01196, EC 1.2.7.1). Catalysed by pyruvate-ferredoxin/flavodoxin oxidoreductase: NX720_07465. Alternatively: Pyruvate + CoA + Oxidized flavodoxin <=> Acetyl-CoA + CO2 + Reduced flavodoxin (R10866, EC 1.2.8.1). Catalysed by pyruvate-ferredoxin/flavodoxin oxidoreductase: NX720_07465.
(4) Enzyme N6-(dihydrolipoyl)lysine => Enzyme N6-(lipoyl)lysine. Reaction R07618 (lpdA), as in step 6 of module M00009.

Cysteine biosynthesis, serine => cysteine (module M00021, complete in this genome)
(1) L-Serine => O-Acetyl-L-serine. L-Serine + Acetyl-CoA <=> O-Acetyl-L-serine + CoA (R00586, EC 2.3.1.30). Catalysed by serine O-acetyltransferase: cysE (NX720_01080).
(2) O-Acetyl-L-serine + Hydrogen sulfide => L-Cysteine. O-Acetyl-L-serine + Hydrogen sulfide <=> L-Cysteine + Acetate (R00897, EC 2.5.1.47). Catalysed by cysteine synthase: NX720_05280, cysK (NX720_23490).

Phosphate acetyltransferase-acetate kinase pathway, acetyl-CoA => acetate (module M00579, complete in this genome)
(1) Acetyl-CoA <=> Acetyl phosphate. Acetyl-CoA + Orthophosphate <=> CoA + Acetyl phosphate (R00230, EC 2.3.1.8). Catalysed by phosphate acetyltransferase: pta (NX720_05575).
(2) Acetyl phosphate <=> Acetate. ATP + Acetate <=> ADP + Acetyl phosphate (R00315, EC 2.7.2.1). Catalysed by acetate kinase: NX720_05570.

Reductive pentose phosphate cycle (Calvin cycle) (module M00165, partly present)
(1) CO2 + D-Ribulose 1,5-bisphosphate => 3-Phospho-D-glycerate. Reaction R00024. No gene is listed for this step.
(2) 3-Phospho-D-glycerate <=> 3-Phospho-D-glyceroyl phosphate. Reaction R01512 (NX720_09255), as in step 7 of module M00001.
(3) 3-Phospho-D-glyceroyl phosphate <=> D-Glyceraldehyde 3-phosphate. Reaction R01061 (gap, NX720_23730), as in step 6 of module M00001.
(4) D-Glyceraldehyde 3-phosphate <=> Glycerone phosphate. Reaction R01015 (tpiA), as in step 5 of module M00001.
(5) D-Glyceraldehyde 3-phosphate + Glycerone phosphate <=> D-Fructose 1,6-bisphosphate. Reaction R01068 (fba), as in step 4 of module M00001.
(6) D-Fructose 1,6-bisphosphate => D-Fructose 6-phosphate. D-Fructose 1,6-bisphosphate + H2O <=> D-Fructose 6-phosphate + Orthophosphate (R00762, EC 3.1.3.11). Catalysed by fructose-1,6-bisphosphatase II: glpX (NX720_13265).
(7) D-Fructose 6-phosphate + D-Glyceraldehyde 3-phosphate <=> D-Erythrose 4-phosphate + D-Xylulose 5-phosphate. Reaction R01067 (tkt), as in step 1 of module M00007.
(8) D-Erythrose 4-phosphate + Glycerone phosphate => Sedoheptulose 1,7-bisphosphate. Sedoheptulose 1,7-bisphosphate <=> Glycerone phosphate + D-Erythrose 4-phosphate (R01829, EC 4.1.2.13). Catalysed by fructose-bisphosphate aldolase, class II: fba.
(9) From the product of step 7: D-Erythrose 4-phosphate + D-Fructose 6-phosphate <=> Sedoheptulose 7-phosphate + D-Glyceraldehyde 3-phosphate. Reaction R08575 (tal), as in step 2 of module M00007.
(10) From the product of step 8: Sedoheptulose 1,7-bisphosphate => Sedoheptulose 7-phosphate. Reaction R01845. No gene is listed for this step.
(11) Sedoheptulose 7-phosphate + D-Glyceraldehyde 3-phosphate <=> D-Ribose 5-phosphate + D-Xylulose 5-phosphate. Reaction R01641 (tkt), as in step 3 of module M00007.
(12) D-Ribose 5-phosphate <=> D-Ribulose 5-phosphate. Reaction R01056 (rpiA), as in step 5 of module M00007.
(13) From the product of step 11: D-Xylulose 5-phosphate <=> D-Ribulose 5-phosphate. Reaction R01529 (rpe), as in step 4 of module M00007.
(14) D-Ribulose 5-phosphate => D-Ribulose 1,5-bisphosphate. Reaction R01523. No gene is listed for this step.

Reductive citrate cycle (Arnon-Buchanan cycle) (module M00173, partly present)
(1) Acetyl-CoA <=> Pyruvate. Reaction R01196 (NX720_07465), as in the alternative to steps 1-3 of module M00307. Alternatively: Reaction R10866 (NX720_07465), as in the alternative to steps 1-3 of module M00307.
(2) Pyruvate => Phosphoenolpyruvate. ATP + Pyruvate + H2O <=> AMP + Phosphoenolpyruvate + Orthophosphate (R00199, EC 2.7.9.2). Catalysed by pyruvate, water dikinase: ppsA (NX720_23605).
(3) Phosphoenolpyruvate => Oxaloacetate. Orthophosphate + Oxaloacetate <=> H2O + Phosphoenolpyruvate + CO2 (R00345, EC 4.1.1.31). Catalysed by phosphoenolpyruvate carboxylase: ppc (NX720_16930).
- Alternative to steps 2-3: Pyruvate => Oxaloacetate. ATP + Pyruvate + HCO3- <=> ADP + Orthophosphate + Oxaloacetate (R00344, EC 6.4.1.1). Catalysed by pyruvate carboxylase subunit A: NX720_07565.
(4) Oxaloacetate <=> (S)-Malate. Reaction R00342 (NX720_13815), as in step 10 of module M00009.
(5) (S)-Malate <=> Fumarate. Reaction R01082 (NX720_22150, NX720_14255), as in step 9 of module M00009.
(6) Fumarate <=> Succinate. Reaction R02164 (sdhA, NX720_21450, sdhC, sdhD, frdA, NX720_17810, NX720_17815, NX720_17820), as in step 8 of module M00009.
(7) Succinate <=> Succinyl-CoA. Reaction R00405 (sucD, sucC), as in step 7 of module M00009.
(8) Succinyl-CoA <=> 2-Oxoglutarate. Reaction R01197. No gene is listed for this step.
(9) 2-Oxoglutarate <=> Isocitrate. Reaction R00267 (icd, NX720_23660), as in step 3 of module M00009.
(10) Isocitrate => cis-Aconitate. Reaction R01900 (acnB), as in step 2 of module M00009.
(11) cis-Aconitate => Citrate. Reaction R01325 (acnB), as in step 2 of module M00009.
(12) Citrate => (3S)-Citryl-CoA. Reaction R01322. No gene is listed for this step.
(13) (3S)-Citryl-CoA => Oxaloacetate + Acetyl-CoA. Reaction R00354. No gene is listed for this step.

Photorespiration (module M00532, partly present)
(1) D-Ribulose 1,5-bisphosphate => 2-Phosphoglycolate + 3-Phospho-D-glycerate. Reaction R03140. No gene is listed for this step.
(2) 2-Phosphoglycolate => Glycolate. Reaction R01334. No gene is listed for this step.
(3) Glycolate + Oxygen => Glyoxylate + Hydrogen peroxide. Reaction R00475. No gene is listed for this step.
(4) Hydrogen peroxide => Oxygen. 2 Hydrogen peroxide <=> Oxygen + 2 H2O (R00009, EC 1.11.1.6). Catalysed by catalase: NX720_06080.
(5) From the product of step 3: Glyoxylate + L-Glutamate => 2-Oxoglutarate + Glycine. Glycine + 2-Oxoglutarate <=> Glyoxylate + L-Glutamate (R00372, EC 2.6.1.44). Catalysed by alanine-glyoxylate transaminase / serine-glyoxylate transaminase / serine-pyruvate transaminase: NX720_02075.
- Alternative to step 5: Glyoxylate => Glycine. L-Alanine + Glyoxylate <=> Pyruvate + Glycine (R00369, EC 2.6.1.44). Catalysed by alanine-glyoxylate transaminase / serine-glyoxylate transaminase / serine-pyruvate transaminase: NX720_02075.
(6) Glycine => L-Serine. 5,10-Methylenetetrahydrofolate + Glycine + H2O <=> Tetrahydrofolate + L-Serine (R00945, EC 2.1.2.1). Catalysed by glycine hydroxymethyltransferase: NX720_14535.
(7) L-Serine + Glyoxylate <=> Hydroxypyruvate + Glycine (R00588, EC 2.6.1.45). Catalysed by alanine-glyoxylate transaminase / serine-glyoxylate transaminase / serine-pyruvate transaminase: NX720_02075.
(8) Hydroxypyruvate => D-Glycerate. Reaction R01388 or R01392. No gene is listed for this step.
(9) D-Glycerate => 3-Phospho-D-glycerate. Reaction R01514. No gene is listed for this step.
(10) From the product of step 7: Glycine => Ammonia. Reaction R01221 (gcvP, gcvPA, gcvPB, lpdA, gcvT, gcvH), as in step 4 of module M00621.

Further reactions
- Acetyl-CoA => Malonyl-CoA. ATP + Acetyl-CoA + HCO3- <=> ADP + Orthophosphate + Malonyl-CoA (R00742, EC 6.4.1.2). Catalysed by acetyl-CoA carboxylase, biotin carboxylase subunit: accC (NX720_17685); acetyl-CoA carboxylase carboxyl transferase subunit alpha: accA (NX720_25640); acetyl-CoA carboxylase carboxyl transferase subunit beta: accD (NX720_00445); acetyl-CoA carboxylase biotin carboxyl carrier protein: accB (NX720_17690).
- 3-Hydroxypropionyl-CoA => Propenoyl-CoA. 3-Hydroxypropionyl-CoA <=> Propenoyl-CoA + H2O (R03045, EC 4.2.1.17). Catalysed by 3-hydroxyacyl-CoA dehydrogenase / enoyl-CoA hydratase / 3-hydroxybutyryl-CoA epimerase / enoyl-CoA isomerase: fadB (NX720_06785), fadB (NX720_25095).
- Crotonoyl-CoA <=> (S)-3-Hydroxybutanoyl-CoA. (S)-3-Hydroxybutanoyl-CoA <=> Crotonoyl-CoA + H2O (R03026, EC 4.2.1.17). Catalysed by 3-hydroxyacyl-CoA dehydrogenase / enoyl-CoA hydratase / 3-hydroxybutyryl-CoA epimerase / enoyl-CoA isomerase: fadB.
- (S)-3-Hydroxybutanoyl-CoA <=> Acetoacetyl-CoA. (S)-3-Hydroxybutanoyl-CoA + NAD+ <=> Acetoacetyl-CoA + NADH + H+ (R01975, EC 1.1.1.35). Catalysed by 3-hydroxyacyl-CoA dehydrogenase / enoyl-CoA hydratase / 3-hydroxybutyryl-CoA epimerase / enoyl-CoA isomerase: fadB.
- Acetoacetyl-CoA <=> Acetyl-CoA. 2 Acetyl-CoA <=> CoA + Acetoacetyl-CoA (R00238, EC 2.3.1.9). Catalysed by acetyl-CoA C-acetyltransferase: NX720_25470.
- (R)-3-Hydroxybutanoyl-CoA <=> Crotonoyl-CoA. (R)-3-Hydroxybutanoyl-CoA <=> Crotonoyl-CoA + H2O (R03027, EC 4.2.1.55). Catalysed by 3-hydroxybutyryl-CoA dehydratase: NX720_19540.
- (S)-Malate <=> Pyruvate. (S)-Malate + NAD+ <=> Pyruvate + CO2 + NADH + H+ (R00214, EC 1.1.1.38). Catalysed by malate dehydrogenase (oxaloacetate-decarboxylating): NX720_09455.
- Acetate => Acetyl-CoA. ATP + Acetate + CoA <=> AMP + Diphosphate + Acetyl-CoA (R00235, EC 6.2.1.1). Catalysed by acetyl-CoA synthetase: acs (NX720_12825), acs (NX720_22395).
- 10-Formyltetrahydrofolate => 5,10-Methenyltetrahydrofolate. 5,10-Methenyltetrahydrofolate + H2O <=> 10-Formyltetrahydrofolate + H+ (R01655, EC 3.5.4.9). Catalysed by methylenetetrahydrofolate dehydrogenase (NADP+) / methenyltetrahydrofolate cyclohydrolase: folD (NX720_25255).
- 5,10-Methenyltetrahydrofolate => 5,10-Methylenetetrahydrofolate. 5,10-Methylenetetrahydrofolate + NADP+ <=> 5,10-Methenyltetrahydrofolate + NADPH (R01220, EC 1.5.1.5). Catalysed by methylenetetrahydrofolate dehydrogenase (NADP+) / methenyltetrahydrofolate cyclohydrolase: folD.
- 5,10-Methylenetetrahydrofolate => 5-Methyltetrahydrofolate. 5-Methyltetrahydrofolate + NAD+ <=> 5,10-Methylenetetrahydrofolate + NADH + H+ (R07168, EC 1.5.1.54). Catalysed by methylenetetrahydrofolate reductase (NADH): metF (NX720_09145).
- 3-Oxopropanoate => Acetyl-CoA. 3-Oxopropanoate + CoA + NAD+ <=> Acetyl-CoA + CO2 + NADH + H+ (R00705, EC 1.2.1.18, 1.2.1.27). Catalysed by malonate-semialdehyde dehydrogenase (acetylating) / methylmalonate-semialdehyde dehydrogenase: NX720_24080.
- 3-Oxopropanoate => Acetyl-CoA. 3-Oxopropanoate + CoA + NADP+ <=> Acetyl-CoA + CO2 + NADPH + H+ (R00706, EC 1.2.1.18). Catalysed by malonate-semialdehyde dehydrogenase (acetylating) / methylmalonate-semialdehyde dehydrogenase: NX720_24080.
- Oxaloacetate => Phosphoenolpyruvate. ATP + Oxaloacetate <=> ADP + Phosphoenolpyruvate + CO2 (R00341, EC 4.1.1.49). Catalysed by phosphoenolpyruvate carboxykinase (ATP): pckA (NX720_08950).
- (S)-Malate <=> Pyruvate + CO2. (S)-Malate + NADP+ <=> Pyruvate + CO2 + NADPH + H+ (R00216, EC 1.1.1.40). Catalysed by malate dehydrogenase (oxaloacetate-decarboxylating)(NADP+): NX720_17500.
- D-Ribose 5-phosphate <=> 5-Phospho-alpha-D-ribose 1-diphosphate. ATP + D-Ribose 5-phosphate <=> AMP + 5-Phospho-alpha-D-ribose 1-diphosphate (R01049, EC 2.7.6.1). Catalysed by ribose-phosphate pyrophosphokinase: NX720_18225.
- Crotonoyl-CoA => Butanoyl-CoA. Butanoyl-CoA + NAD+ <=> Crotonoyl-CoA + NADH + H+ (R01171, EC 1.3.1.44). Catalysed by enoyl-[acyl-carrier protein] reductase / trans-2-enoyl-CoA reductase (NAD+): NX720_04115, NX720_04935.
- 2-Oxoglutarate => Succinyl-CoA. 2-Oxoglutarate + CoA + NAD+ <=> Succinyl-CoA + CO2 + NADH + H+ (R08549, EC 1.2.1.105). Catalysed by 2-oxoglutarate dehydrogenase E1 component: NX720_21455; dihydrolipoyl dehydrogenase: lpdA; 2-oxoglutarate dehydrogenase E2 component (dihydrolipoamide succinyltransferase): odhB.
- alpha-D-Glucose 6-phosphate <=> beta-D-Fructose 6-phosphate (R02740, EC 5.3.1.9). Catalysed by glucose-6-phosphate isomerase: pgi.
- L-Serine => Ammonia + Pyruvate. L-Serine <=> Pyruvate + Ammonia (R00220, EC 4.3.1.17, 4.3.1.19). Catalysed by L-serine dehydratase: NX720_21785, NX720_23315; threonine dehydratase: ilvA (NX720_06660), NX720_23635.
- Ammonia => Carbamoyl phosphate. ATP + Ammonia + HCO3- <=> ADP + Carbamoyl phosphate + H2O (R00150, EC 2.7.2.2). Catalysed by carbamate kinase: arcC (NX720_18540).
- Formate => CO2. Formate + NAD+ <=> H+ + CO2 + NADH (R00519, EC 1.17.1.9). Catalysed by formate dehydrogenase: NX720_00910.
- Formaldehyde => Formate. S-Formylglutathione + H2O <=> Formate + Glutathione (R00527, EC 3.1.2.12). Catalysed by S-formylglutathione hydrolase: fghA (NX720_04060), fghA (NX720_09655).
- Formaldehyde => Formate. S-(Hydroxymethyl)glutathione + NAD+ <=> S-Formylglutathione + NADH + H+ (R06983, EC 1.1.1.284). Catalysed by S-(hydroxymethyl)glutathione dehydrogenase / alcohol dehydrogenase: NX720_04065, NX720_09650.

Modules complete in this genome
- Serine biosynthesis, glycerate-3P => serine (M00020)
- Cysteine biosynthesis, serine => cysteine (M00021)
- Citrate cycle, first carbon oxidation, oxaloacetate => 2-oxoglutarate (M00010)
- Citrate cycle, second carbon oxidation, 2-oxoglutarate => oxaloacetate (M00011)
- Glyoxylate cycle (M00012)
- Glycolysis, core module involving three-carbon compounds (M00002)
- PRPP biosynthesis, ribose-5P => PRPP (M00005)
- Glycolysis (Embden-Meyerhof pathway), glucose => pyruvate (M00001)
- Pentose phosphate pathway, non-oxidative phase, fructose-6P => ribose-5P (M00007)
- Citrate cycle (TCA cycle, Krebs cycle) (M00009)
- Glycine cleavage system (M00621)
- Phosphate acetyltransferase-acetate kinase pathway, acetyl-CoA => acetate (M00579)
- CAM (Crassulacean acid metabolism), dark (M00168)
- Pyruvate oxidation, pyruvate => acetyl-CoA (M00307)
- Methylcitrate cycle (M00982)
